Sulfur metabolism in an organism or community that the file does not name
Subsystem of SRR9219946.asm1 (Gibbons-Lab/2021_microbiome_course_data), a genome-scale metabolic model of an organism or community that the file does not name. It holds 4 reactions and 5 genes.
The model file names no subsystems; reactions are grouped by the subsystem or pathway that their identifiers have in BiGG, VMH, KEGG or MetaCyc, so a group may be only a fragment of its pathway.

- Adenosine 5'-phosphosulfate + Reduced thioredoxin => AMP + 2 H+ + Sulfite + Oxidized thioredoxin in the cytosol. Adenosine 5'-phosphosulfate reductase; (EC 1.8.4.10), encoded by k141_152_65 or k141_188_14 or k141_27_6.
- Adenosine 5'-phosphosulfate + Glutaredoxin (reduced) => AMP + Glutaredoxin (oxidized) + 2 H+ + Sulfite in the cytosol. Adenosine 5  phosphosulfate reductase, encoded by k141_129_44.
- Reduced FMN + O2 + Pentanesulfonate => FMN C17H19N4O9P + H2O + H+ + Pentanal + Sulfite in the cytosol. FMNH2 dependent monooxygenase  pentanesulfonate, encoded by k141_164_125.
- Reduced FMN + O2 + Taurine => Aminoacetaldehyde + FMN C17H19N4O9P + H2O + H+ + Sulfite in the cytosol. FMNH2 dependent monooxygenase, encoded by k141_164_125.